Path2Models BMID000000141215: Pentose and glucuronate interconversions
Organism: Acetobacter pasteurianus IFO 3283-26
4 reactions and 4 genes.
The model assigns no subsystems; reactions are grouped by the KEGG pathway of their KEGG reaction, so a group may be only a fragment of its pathway. Arrows are two-way because the pipeline did not curate directions.

reaction | equation | compartment | EC | gene rule | PMID
D-Ribulose-5-phosphate 3-epimerase | D-xylulose 5-phosphate(2-) <-> D-ribulose 5-phosphate(2-) | intracellular | 5.1.3.1 | APA26_08750 | -
UTP:alpha-D-glucose-1-phosphate uridylyltransferase | H(+) + diphosphate(3-) + UDP-D-glucose(2-) <-> H(+) + UTP (3-) + alpha-D-glucose 1-phosphate(2-) | intracellular | 2.7.7.9 | APA26_11170 | -
UDP-glucose:NAD+ 6-oxidoreductase | H2O + UDP-D-glucose(2-) + 2 NAD(+) <-> 3 H(+) + 2 NADH(2-) + UDP-alpha-D-glucuronate(3-) | intracellular | 1.1.1.22 | APA26_17690 | -
D-Mannonate:NAD+ 5-oxidoreductase | H(+) + NADH(2-) + D-fructuronate <-> D-mannonate + NAD(+) | intracellular | 1.1.1.57 | APA26_40070 | -